Path2Models BMID000000142006: Zeatin biosynthesis
Organism: Bifidobacterium animalis subsp. lactis BLC1
1 reaction and 1 gene.
The model assigns no subsystems; reactions are grouped by the KEGG pathway of their KEGG reaction, so a group may be only a fragment of its pathway. Arrows are two-way because the pipeline did not curate directions.

1. delta2-isopentenyl-diphosphate:tRNA isopentenyltransferase, EC 2.5.1.75, 2.5.1.8
   Dimethylallyl diphosphate + polynucleotide <-> diphosphate(3-) + tRNA containing 6-isopentenyladenosine  (intracellular)
   Genes: BLC1_1076